AGORA2 Streptococcus agalactiae FSL S3 337: Alanine and aspartate metabolism
Organism: Streptococcus agalactiae FSL S3 337
8 reactions and 8 genes.

reaction | equation | compartment | EC | gene rule | PMID
ALAR: Alanine Racemase | L-alanine <=> D-alanine | cytosol | 5.1.1.1 | 1154795.3.1831.peg | -
ALAALA: D-alanine--D-alanine ligase (EC 6.3.2.4) | 2 D-alanine + ATP => ADP + D-Alanyl-D-alanine + proton + hydrogenphosphate | cytosol | 6.3.2.4 | - | -
NACASPAH: N-Acetyl-L-Aspartate Amidohydrolase | N-acetyl-L-aspartate(2-) + Water => Acetate + L-aspartate | cytosol | 3.5.1.15 | SAG0037_RS112400 | -
ARGSSr: argininosuccinate synthase, reversible | L-aspartate + ATP + L-citrulline <=> AMP + N(omega)-(L-Arginino)succinate + proton + Diphosphate | cytosol | 6.3.4.5 | 1154795.3.1961_23.peg | -
ARGSL: Argininosuccinate Lyase | N(omega)-(L-Arginino)succinate <=> L-arginine + Fumarate | cytosol | 4.3.2.1 | 1154795.3.1492_25.peg or 1154795.3.1960_26.peg | -
ASNS2: asparagine synthetase | L-aspartate + ATP + Ammonium => AMP + L-asparagine + proton + Diphosphate | cytosol | 6.3.1.1 | 1154795.3.1701.peg | -
r0127: L-Asparagine Amidohydrolase / Cyanoamino Acid Metabolism / Nitrogen Metabolism Ec:3.5.1.1 Ec:3.5.1.38 | L-asparagine + Water => L-aspartate + Ammonium | cytosol | 3.5.1.38 | 1154795.3.1836_15.peg | -
ASPTA: Aspartate Transaminase | 2-Oxoglutarate + L-aspartate <=> L-glutamate + Oxaloacetate | cytosol | 2.6.1.1 | 1154795.3.538.peg | -